One subsystem of AGORA2 Lactobacillus paracasei subsp paracasei Lpp17, a genome-scale metabolic model of Lactobacillus paracasei subsp paracasei Lpp17, version 2.01: 8 reactions and 10 genes.
Reactions are grouped by the subsystem they have in other AGORA2 strains.

1. ATP:2-deoxy-5-hydroxymethylcytidine-5-diphosphate phosphotransferase
   2-Deoxy-5-hydroxymethylcytidine-5-diphosphate + ATP ⇌ 2-Deoxy-5-hydroxymethylcytidine-5-triphosphate + ADP  (cytoplasm)
   Genes: WP_003563911.1

2. dCMP deaminase irreversible
   dCMP + Water + proton → dUMP + Ammonium  (cytoplasm)
   Genes: LPP17_RS07045

3. dCTP aminohydrolase (dUMP-forming)
   dCTP + 2 Water → dUMP + Ammonium + Diphosphate  (cytoplasm)
   Genes: WP_003570376.1 or LPP17_RS10920

4. Deoxycytidine Deaminase, EC 3.5.4.5
   Deoxycytidine + Water + proton → Deoxyuridine + Ammonium  (cytoplasm)
   Genes: WP_003570376.1 or LPP17_RS10920 or LPP17_RS08485

5. DUTP Diphosphatase, EC 3.6.1.-, 3.6.1.23, 3.6.1.9
   dUTP + Water → dUMP + proton + Diphosphate  (cytoplasm)
   Genes: LPP17_RS12360 or LPP17_RS05600 or WP_003564150.1

6. Cytidine Deaminase, EC 3.5.4.5
   Cytidine + Water + proton → Ammonium + Uridine  (cytoplasm)
   Genes: WP_003570376.1 or LPP17_RS10920 or LPP17_RS08485

7. Pyrimidine-Nucleoside Phosphorylase (Uracil), EC 2.4.2.2, 2.4.2.3
   hydrogenphosphate + Uridine ⇌ alpha-D-Ribose 1-phosphate + uracil  (cytoplasm)
   Genes: LPP17_RS01890 or WP_032798899.1

8. pyrimidine nucleoside phosphorylase cytosine, EC 2.4.2.2
   cytosine + alpha-D-Ribose 1-phosphate ⇌ Cytidine + hydrogenphosphate  (cytoplasm)
   Genes: WP_032798899.1 or LPP17_RS01890

Subsystem: Pyrimidine catabolism